A KEGG organism pathway
Organism: Shewanella sp. ANA-3 (Prokaryotes > Bacteria > other Gammaproteobacteria > Shewanella)
Genes are placed on KEGG's reference pathway by orthology. The organism may not use every step.

Reactions
- Homogentisate => 4-Maleylacetoacetate. Homogentisate + Oxygen <=> 4-Maleylacetoacetate (R02519, EC 1.13.11.5). Catalysed by homogentisate 1,2-dioxygenase: Shewana3_2481.
- 4-Maleylacetoacetate <=> 4-Fumarylacetoacetate (R03181, EC 5.2.1.2). Catalysed by maleylacetoacetate isomerase: Shewana3_2777.
- 4-Fumarylacetoacetate => Fumarate + Acetoacetate. Acetoacetate + Fumarate <=> 4-Fumarylacetoacetate + H2O (R01364, EC 3.7.1.2). Catalysed by fumarylacetoacetate (FAA) hydrolase: Shewana3_2778.
- Acrylamide => Acrylic acid. Acrylic acid + Ammonia <=> Acrylamide + H2O (R05551, EC 3.5.1.4). Catalysed by amidase: Shewana3_3464.
- 2-Phenylacetamide => Phenylacetic acid. 2-Phenylacetamide + H2O <=> Phenylacetic acid + Ammonia (R02540, EC 3.5.1.4). Catalysed by amidase: Shewana3_3464.

The pathway described above: Styrene degradation - Shewanella sp. ANA-3
KEGG pathway shn00643
Class: Metabolism > Xenobiotics biodegradation and metabolism
